Rpom_02 (C-CoMP-STC/rpom-fba): heparin degradation
Organism: an organism or community that the file does not name
4 reactions.
The model file names no subsystems; reactions are grouped by the subsystem or pathway that their identifiers have in BiGG, VMH, KEGG or MetaCyc, so a group may be only a fragment of its pathway.

reaction | equation | compartment | EC | gene rule | PMID
RXN-16483 | 4-deoxy-2-O-sulfo-beta-L-erythro-hex-4-enopyranuronosyl-(1,4)-D-N-sulfoglucosamine 6-O-sulfate + H2O => 4-deoxy-beta-L-erythro-hex-4-enopyranuronosyl-(1,4)-D-N-sulfoglucosamine 6-O-sulfate + H+ + sulfate | cytosol | 3.1.6.13 | - | -
RXN-16484 | 4-deoxy-beta-L-erythro-hex-4-enopyranuronosyl-(1,4)-D-N-sulfoglucosamine 6-O-sulfate + H2O => 4-deoxy-L-threo-hex-4-enopyranuronate + N,6-O-disulfo-D-glucosamine | cytosol | 3.2.1.56 | - | -
DISULFOGLUCOSAMINE-6-SULFATASE-RXN: 2-N,6-O-disulfo-D-glucosamine 6-sulfohydrolase | N,6-O-disulfo-D-glucosamine + H2O => N-sulfo-D-glucosamine + H+ + sulfate | cytosol | 3.1.6.11 | - | -
N-SULFOGLUCOSAMINE-SULFOHYDROLASE-RXN: 2-desoxy-D-glucoside-2-sulphamate sulphohydrolase (sulphamate sulphohydrolase) | N-sulfo-D-glucosamine + H2O => D-glucosamine + sulfate | cytosol | 3.10.1.1 | - | -